"Nicotinate and Nicotinamide Metabolism" in an organism or community that the file does not name
Subsystem of iPfu, Genome-scale metabolic model of Pyrococcus furiosus Strain DSM 3638 (zhanglab/GEM-iPfu), a genome-scale metabolic model of an organism or community that the file does not name. It holds 7 reactions and 6 genes.

1. ATP:NAD+ 2-phosphotransferase (R00104), EC 2.7.1.23
   ATP + NAD => NADP + ADP  (cytosol)
   Genes: PF1103

2. Anaerobic L-aspartate oxidase (Asp oxidase) (R00481_zws), EC 1.4.3.16
   L-Aspartic acid (Asp-L) + Fumarate <=> Succinate + Iminoaspartate  (cytosol)
   Genes: PF1976
   Evidence: PMID 12215812, 29555696
   Note: "O2 is replaced by fumarate as electron acceptor, yielding succinate, based on literature (pmid:12215812)"

3. Quinolinate synthetase (Qa synthase) (R04292), EC 2.5.1.72
   Dihydroxyacetone phosphate (DHAP) + Iminoaspartate <=> 2 H2O + Phosphate + Quinolinate (Quln)  (cytosol)
   Genes: PF1977
   Evidence: PMID 29555696

4. Quinolinic acid phosphoribosyltransferase (QaPRT) (R03348_H), EC 2.4.2.19
   Proton (H+) + 5-Phospho-alpha-D-ribose 1-diphosphate (PRPP) + Quinolinate (Quln) <=> CO2 + Diphosphate + Nicotinate D-ribonucleotide  (cytosol)
   Genes: PF1978

5. Nicotinic acid phosphoribosyltransferase (NaPRT) (R01724), EC 6.3.4.21
   ADP + Phosphate + Diphosphate + Nicotinate D-ribonucleotide <=> H2O + ATP + Proton (H+) + 5-Phospho-alpha-D-ribose 1-diphosphate (PRPP) + Nicotinate  (cytosol)
   Genes: PF1904
   Evidence: PMID 29555696

6. Nicotinamide mononucleotide adenylyltransferase (NMNAT) (R00137_H), EC 2.7.7.1, 2.7.7.18
   ATP + Proton (H+) + NMN <=> NAD + Diphosphate  (cytosol)
   Genes: PF0458

7. Nicotinic acid/Nicotinamide mononucleotide adenylyltransferase (NaMNAT) (R03005), EC 2.7.7.1, 2.7.7.18
   ATP + Nicotinate D-ribonucleotide <=> Diphosphate + Deamino-NAD+  (cytosol)
   Genes: PF0458